A KEGG organism pathway
Organism: Wolbachia endosymbiont of Howardula sp. HA_SPA (Prokaryotes > Bacteria > Alphaproteobacteria > Wolbachia)
Projected from a reference pathway through KEGG orthologs, so not all of it need apply to this organism.
Only part of this genome's gene assignments is listed here.

Reaction sequence 1
1) UMP <=> UDP. ATP + UMP <=> ADP + UDP (R00158, EC 2.7.4.22). Catalysed by uridylate kinase: pyrH (MC061_02105).
2) UDP <=> UTP. ATP + UDP <=> ADP + UTP (R00156, EC 2.7.4.6). Catalysed by nucleoside-diphosphate kinase: ndk (MC061_00755).
3) UTP => CTP. ATP + UTP + Ammonia <=> ADP + Orthophosphate + CTP (R00571, EC 6.3.4.2). Catalysed by CTP synthase: MC061_00160. Alternatively: ATP + UTP + L-Glutamine + H2O <=> ADP + Orthophosphate + CTP + L-Glutamate (R00573, EC 6.3.4.2). Catalysed by CTP synthase: MC061_00160.
4) CTP <=> CDP. ATP + CDP <=> ADP + CTP (R00570, EC 2.7.4.6). Catalysed by nucleoside-diphosphate kinase: ndk.

Reaction sequence 2 (genes listed for only part of it)
1) UDP => dUDP. Reaction R02018.
2) dUDP <=> dUTP. ATP + dUDP <=> ADP + dUTP (R02331, EC 2.7.4.6). Catalysed by nucleoside-diphosphate kinase: ndk.
3) dUTP => dUMP. dUTP + H2O <=> dUMP + Diphosphate (R02100, EC 3.6.1.23). Catalysed by dUTP diphosphatase: dut (MC061_00450).
4) dUMP => dTMP. 5,10-Methylenetetrahydrofolate + dUMP + NADPH + H+ <=> Tetrahydrofolate + dTMP + NADP+ (R06613, EC 2.1.1.148). Catalysed by thymidylate synthase (FAD): thyX (MC061_00380).
5) dTMP => dTDP. ATP + dTMP <=> ADP + dTDP (R02094, EC 2.7.4.9). Catalysed by dTMP kinase: tmk (MC061_00600).
6) dTDP <=> dTTP. ATP + dTDP <=> ADP + dTTP (R02093, EC 2.7.4.6). Catalysed by nucleoside-diphosphate kinase: ndk.

Further reactions
L-Glutamine => Carbamoyl phosphate. 2 ATP + L-Glutamine + HCO3- + H2O <=> 2 ADP + Orthophosphate + L-Glutamate + Carbamoyl phosphate (R00575, EC 6.3.5.5). Catalysed by carbamoyl-phosphate synthase large subunit: carB (MC061_00800); carbamoyl-phosphate synthase small subunit: carA (MC061_00020).
Orotate + 5-Phospho-alpha-D-ribose 1-diphosphate <=> Orotidine 5'-phosphate. Orotidine 5'-phosphate + Diphosphate <=> Orotate + 5-Phospho-alpha-D-ribose 1-diphosphate (R01870, EC 2.4.2.10). Catalysed by orotate phosphoribosyltransferase: pyrE (MC061_02235).
Orotidine 5'-phosphate => UMP. Orotidine 5'-phosphate <=> UMP + CO2 (R00965, EC 4.1.1.23). Catalysed by orotidine-5'-phosphate decarboxylase: pyrF (MC061_01705).
dUMP => dUDP. ATP + dUMP <=> ADP + dUDP (R02098, EC 2.7.4.9). Catalysed by dTMP kinase: tmk.
dCDP <=> dCTP. ATP + dCDP <=> ADP + dCTP (R02326, EC 2.7.4.6). Catalysed by nucleoside-diphosphate kinase: ndk.
2'-Deoxy-5-hydroxymethylcytidine-5'-diphosphate => 2'-Deoxy-5-hydroxymethylcytidine-5'-triphosphate. 2'-Deoxy-5-hydroxymethylcytidine-5'-diphosphate + ATP <=> 2'-Deoxy-5-hydroxymethylcytidine-5'-triphosphate + ADP (R00139, EC 2.7.4.6). Catalysed by nucleoside-diphosphate kinase: ndk.
dCTP => dUTP. dCTP + H2O <=> dUTP + Ammonia (R02325, EC 3.5.4.13). Catalysed by dCTP deaminase: dcd (MC061_01270).

Name of this pathway: Pyrimidine metabolism - Wolbachia endosymbiont of Howardula sp. HA_SPA
KEGG pathway wenh00240
Class: Metabolism > Nucleotide metabolism

Modules complete in this genome
Pyrimidine ribonucleotide biosynthesis, UMP => UDP/UTP,CDP/CTP (M00052)
Pyrimidine deoxyribonucleotide biosynthesis, UDP => dTTP (M00938)
